One subsystem of Burkholderia_sp._BT03_proteins_newids (pranjan77/syncom_tests), a genome-scale metabolic model of Burkholderia sp. BT03: 52 reactions and 9 genes.
The model file names no subsystems; reactions are grouped by the subsystem or pathway that their identifiers have in BiGG, VMH, KEGG or MetaCyc, so a group may be only a fragment of its pathway.

reaction | equation | compartment | EC | gene rule | PMID
(S)-Propane-1,2-diol transport via diffusion (extracellular to periplasm) | (S)-Propane-1,2-diol [extracellular space] <=> (S)-Propane-1,2-diol [periplasm] | several | - | Burkholderia_sp__BT03_B5Z53_RS01085 or Burkholderia_sp__BT03_B5Z53_RS05045 | -
Meso-2,6-Diaminoheptanedioate transport via diffusion (extracellular to periplasm) | Meso-2,6-Diaminoheptanedioate [extracellular space] <=> Meso-2,6-Diaminoheptanedioate [periplasm] | several | - | Burkholderia_sp__BT03_B5Z53_RS01085 or Burkholderia_sp__BT03_B5Z53_RS05045 or Burkholderia_sp__BT03_B5Z53_RS07110 | -
Acetaldehyde transport via diffusion (extracellular to periplasm) | Acetaldehyde [extracellular space] <=> Acetaldehyde [periplasm] | several | - | Burkholderia_sp__BT03_B5Z53_RS01085 or Burkholderia_sp__BT03_B5Z53_RS05045 or Burkholderia_sp__BT03_B5Z53_RS07110 | -
Cisaconitat transport via diffusion extracellular to periplasm | Cis-Aconitate [extracellular space] <=> Cis-Aconitate [periplasm] | several | - | Burkholderia_sp__BT03_B5Z53_RS05045 | -
O-Acetyl-L-serine transport via diffusion (extracellular to periplasm) | O-Acetyl-L-serine [extracellular space] <=> O-Acetyl-L-serine [periplasm] | several | - | Burkholderia_sp__BT03_B5Z53_RS01085 or Burkholderia_sp__BT03_B5Z53_RS05045 or Burkholderia_sp__BT03_B5Z53_RS07110 | -
Aminoimidazole riboside transport via diffusion extracellular to periplasm | Aminoimidazole-riboside [extracellular space] <=> Aminoimidazole-riboside [periplasm] | several | - | Burkholderia_sp__BT03_B5Z53_RS05045 | -
Alpha-ketoglutarate transport via diffusion (extracellular to periplasm) | 2-Oxoglutarate [extracellular space] <=> 2-Oxoglutarate [periplasm] | several | - | Burkholderia_sp__BT03_B5Z53_RS01085 or Burkholderia_sp__BT03_B5Z53_RS05045 or Burkholderia_sp__BT03_B5Z53_RS07110 | -
D-alanyl-D-alanine (DalaDala) transport via diffusion (extracellular to periplasm) | D-Alanyl-D-alanine [extracellular space] <=> D-Alanyl-D-alanine [periplasm] | several | - | Burkholderia_sp__BT03_B5Z53_RS01085 or Burkholderia_sp__BT03_B5Z53_RS05045 or Burkholderia_sp__BT03_B5Z53_RS07110 or Burkholderia_sp__BT03_B5Z53_RS17470 | -
L-alanine transport via diffusion (extracellular to periplasm) | L-Alanine [extracellular space] <=> L-Alanine [periplasm] | several | - | Burkholderia_sp__BT03_B5Z53_RS01085 or Burkholderia_sp__BT03_B5Z53_RS05045 or Burkholderia_sp__BT03_B5Z53_RS07110 | -
L-arginine transport via diffusion (extracellular to periplasm) | L-Arginine [extracellular space] <=> L-Arginine [periplasm] | several | - | Burkholderia_sp__BT03_B5Z53_RS01085 or Burkholderia_sp__BT03_B5Z53_RS05045 or Burkholderia_sp__BT03_B5Z53_RS07110 | -
Calcium (Ca+2) transport via diffusion (extracellular to periplasm) | Calcium [extracellular space] <=> Calcium [periplasm] | several | 3.6.3.8 | Burkholderia_sp__BT03_B5Z53_RS01085 or Burkholderia_sp__BT03_B5Z53_RS05045 or Burkholderia_sp__BT03_B5Z53_RS07110 or Burkholderia_sp__BT03_B5Z53_RS10670 or Burkholderia_sp__BT03_B5Z53_RS27055 | -
Chloride (Cl-1) transport via diffusion (extracellular to periplasm) | Chloride [extracellular space] <=> Chloride [periplasm] | several | - | Burkholderia_sp__BT03_B5Z53_RS01085 or Burkholderia_sp__BT03_B5Z53_RS05045 or Burkholderia_sp__BT03_B5Z53_RS07110 or Burkholderia_sp__BT03_B5Z53_RS10670 or Burkholderia_sp__BT03_B5Z53_RS27055 | -
CO2 transport via diffusion (extracellular to periplasm) | CO2 [extracellular space] <=> CO2 [periplasm] | several | - | Burkholderia_sp__BT03_B5Z53_RS01085 or Burkholderia_sp__BT03_B5Z53_RS05045 or Burkholderia_sp__BT03_B5Z53_RS07110 or Burkholderia_sp__BT03_B5Z53_RS10670 or Burkholderia_sp__BT03_B5Z53_RS27055 (can also be spontaneous) | -
Copper (Cu+2) transport via diffusion (extracellular to periplasm) | Copper [extracellular space] <=> Copper [periplasm] | several | - | Burkholderia_sp__BT03_B5Z53_RS01085 or Burkholderia_sp__BT03_B5Z53_RS05045 or Burkholderia_sp__BT03_B5Z53_RS07110 or Burkholderia_sp__BT03_B5Z53_RS10670 or Burkholderia_sp__BT03_B5Z53_RS27055 | -
Decanoate transport via diffusion (extracellular to periplasm) | Decanoate (n-C10:0) [extracellular space] <=> Decanoate (n-C10:0) [periplasm] | several | - | Burkholderia_sp__BT03_B5Z53_RS01085 or Burkholderia_sp__BT03_B5Z53_RS05045 or Burkholderia_sp__BT03_B5Z53_RS07110 | -
Dihydroxyacetone transport via diffusion (extracellular to periplasm) | Dihydroxyacetone [extracellular space] <=> Dihydroxyacetone [periplasm] | several | - | Burkholderia_sp__BT03_B5Z53_RS01085 or Burkholderia_sp__BT03_B5Z53_RS05045 or Burkholderia_sp__BT03_B5Z53_RS07110 | -
D-xylonate transport via diffusion (extracellular) | D-Xylonate [extracellular space] <=> D-Xylonate [periplasm] | several | - | Burkholderia_sp__BT03_B5Z53_RS05045 | -
Ethanol transport via diffusion (extracellular to periplasm) | Ethanol [extracellular space] <=> Ethanol [periplasm] | several | - | Burkholderia_sp__BT03_B5Z53_RS01085 or Burkholderia_sp__BT03_B5Z53_RS05045 or Burkholderia_sp__BT03_B5Z53_RS07110 or Burkholderia_sp__BT03_B5Z53_RS10670 or Burkholderia_sp__BT03_B5Z53_RS27055 | -
Formaldehyde transport via diffusion (extracellular to periplasm) | Formaldehyde [extracellular space] <=> Formaldehyde [periplasm] | several | - | Burkholderia_sp__BT03_B5Z53_RS01085 or Burkholderia_sp__BT03_B5Z53_RS05045 or Burkholderia_sp__BT03_B5Z53_RS07110 | -
Iron (II) transport via diffusion (extracellular to periplasm) | Fe2+ [extracellular space] <=> Fe2+ [periplasm] | several | - | Burkholderia_sp__BT03_B5Z53_RS01085 or Burkholderia_sp__BT03_B5Z53_RS05045 or Burkholderia_sp__BT03_B5Z53_RS07110 or Burkholderia_sp__BT03_B5Z53_RS10670 or Burkholderia_sp__BT03_B5Z53_RS27055 or Burkholderia_sp__BT03_B5Z53_RS30525 | -
Formate transport via diffusion (extracellular to periplasm) | Formate [extracellular space] <=> Formate [periplasm] | several | - | Burkholderia_sp__BT03_B5Z53_RS01085 or Burkholderia_sp__BT03_B5Z53_RS05045 or Burkholderia_sp__BT03_B5Z53_RS07110 or Burkholderia_sp__BT03_B5Z53_RS10670 or Burkholderia_sp__BT03_B5Z53_RS27055 | -
Fumarate transport via diffusion (extracellular to periplasm) | Fumarate [extracellular space] <=> Fumarate [periplasm] | several | - | Burkholderia_sp__BT03_B5Z53_RS01085 or Burkholderia_sp__BT03_B5Z53_RS05045 or Burkholderia_sp__BT03_B5Z53_RS07110 | -
Beta D-galactose transport via diffusion (extracellular to periplasm) | Beta D-Galactose [extracellular space] <=> Beta D-Galactose [periplasm] | several | - | Burkholderia_sp__BT03_B5Z53_RS01085 or Burkholderia_sp__BT03_B5Z53_RS05045 or Burkholderia_sp__BT03_B5Z53_RS07110 | -
D-galactose transport via diffusion (extracellular to periplasm) | D-Galactose [extracellular space] <=> D-Galactose [periplasm] | several | - | Burkholderia_sp__BT03_B5Z53_RS01085 or Burkholderia_sp__BT03_B5Z53_RS05045 or Burkholderia_sp__BT03_B5Z53_RS07110 | -
Glyceraldehyde transport via diffusion (extracellular to periplasm) | D-Glyceraldehyde [extracellular space] <=> D-Glyceraldehyde [periplasm] | several | - | Burkholderia_sp__BT03_B5Z53_RS01085 or Burkholderia_sp__BT03_B5Z53_RS05045 or Burkholderia_sp__BT03_B5Z53_RS07110 | -
Glycerol transport via diffusion (extracellular to periplasm) | Glycerol [extracellular space] <=> Glycerol [periplasm] | several | - | Burkholderia_sp__BT03_B5Z53_RS01085 or Burkholderia_sp__BT03_B5Z53_RS05045 or Burkholderia_sp__BT03_B5Z53_RS07110 or Burkholderia_sp__BT03_B5Z53_RS10670 or Burkholderia_sp__BT03_B5Z53_RS27055 | -
Glycine transport via diffusion (extracellular to periplasm) | Glycine [extracellular space] <=> Glycine [periplasm] | several | - | Burkholderia_sp__BT03_B5Z53_RS01085 or Burkholderia_sp__BT03_B5Z53_RS05045 or Burkholderia_sp__BT03_B5Z53_RS07110 or Burkholderia_sp__BT03_B5Z53_RS17470 | -
H2O transport via diffusion (extracellular to periplasm) | H2O [extracellular space] <=> H2O [periplasm] | several | - | Burkholderia_sp__BT03_B5Z53_RS01085 or Burkholderia_sp__BT03_B5Z53_RS05045 or Burkholderia_sp__BT03_B5Z53_RS07110 or Burkholderia_sp__BT03_B5Z53_RS10670 or Burkholderia_sp__BT03_B5Z53_RS27055 or Burkholderia_sp__BT03_B5Z53_RS36765 or Burkholderia_sp__BT03_B5Z53_RS40765 (can also be spontaneous) | -
Hydrogen transport via diffusion (extracellular to periplasm) | Hydrogen [extracellular space] <=> Hydrogen [periplasm] | several | - | Burkholderia_sp__BT03_B5Z53_RS01085 or Burkholderia_sp__BT03_B5Z53_RS05045 or Burkholderia_sp__BT03_B5Z53_RS07110 or Burkholderia_sp__BT03_B5Z53_RS10670 or Burkholderia_sp__BT03_B5Z53_RS27055 | -
Mercury (Hg+2) transport via diffusion (extracellular to periplasm) | Mercury charged 2 [extracellular space] <=> Mercury charged 2 [periplasm] | several | - | Burkholderia_sp__BT03_B5Z53_RS01085 or Burkholderia_sp__BT03_B5Z53_RS05045 or Burkholderia_sp__BT03_B5Z53_RS07110 | -
Hypoxanthine transport via diffusion (extracellular to periplasm) | Hypoxanthine [extracellular space] <=> Hypoxanthine [periplasm] | several | - | Burkholderia_sp__BT03_B5Z53_RS01085 or Burkholderia_sp__BT03_B5Z53_RS05045 or Burkholderia_sp__BT03_B5Z53_RS07110 or Burkholderia_sp__BT03_B5Z53_RS10670 or Burkholderia_sp__BT03_B5Z53_RS27055 | -
Proton transport via diffusion (extracellular to periplasm) | H+ [extracellular space] <=> H+ [periplasm] | several | - | Burkholderia_sp__BT03_B5Z53_RS01085 or Burkholderia_sp__BT03_B5Z53_RS05045 or Burkholderia_sp__BT03_B5Z53_RS07110 or Burkholderia_sp__BT03_B5Z53_RS10670 or Burkholderia_sp__BT03_B5Z53_RS27055 | -
Indole transport via diffusion (extracellular to periplasm) | Indole [extracellular space] <=> Indole [periplasm] | several | - | Burkholderia_sp__BT03_B5Z53_RS01085 or Burkholderia_sp__BT03_B5Z53_RS05045 or Burkholderia_sp__BT03_B5Z53_RS07110 | -
L-leucine transport via diffusion (extracellular to periplasm) | L-Leucine [extracellular space] <=> L-Leucine [periplasm] | several | - | Burkholderia_sp__BT03_B5Z53_RS01085 or Burkholderia_sp__BT03_B5Z53_RS05045 or Burkholderia_sp__BT03_B5Z53_RS07110 or Burkholderia_sp__BT03_B5Z53_RS10670 or Burkholderia_sp__BT03_B5Z53_RS27055 | -
Malate transport via diffusion (extracellular to periplasm) | L-Malate [extracellular space] <=> L-Malate [periplasm] | several | - | Burkholderia_sp__BT03_B5Z53_RS01085 or Burkholderia_sp__BT03_B5Z53_RS05045 or Burkholderia_sp__BT03_B5Z53_RS07110 | -
Methanol transport via diffusion (extracellular to periplasm) | Methanol [extracellular space] <=> Methanol [periplasm] | several | - | Burkholderia_sp__BT03_B5Z53_RS05045 or Burkholderia_sp__BT03_B5Z53_RS10670 or Burkholderia_sp__BT03_B5Z53_RS27055 (can also be spontaneous) | -
Manganese (Mn+2) transport via diffusion (extracellular to periplasm) | Manganese [extracellular space] <=> Manganese [periplasm] | several | - | Burkholderia_sp__BT03_B5Z53_RS01085 or Burkholderia_sp__BT03_B5Z53_RS05045 or Burkholderia_sp__BT03_B5Z53_RS07110 or Burkholderia_sp__BT03_B5Z53_RS10670 or Burkholderia_sp__BT03_B5Z53_RS27055 | -
Sodium transport via diffusion (extracellular to periplasm) | Sodium [extracellular space] <=> Sodium [periplasm] | several | - | Burkholderia_sp__BT03_B5Z53_RS01085 or Burkholderia_sp__BT03_B5Z53_RS05045 or Burkholderia_sp__BT03_B5Z53_RS07110 or Burkholderia_sp__BT03_B5Z53_RS10670 or Burkholderia_sp__BT03_B5Z53_RS27055 | -
Ammonia transport via diffusion (extracellular to periplasm) | Ammonium [extracellular space] <=> Ammonium [periplasm] | several | - | Burkholderia_sp__BT03_B5Z53_RS01085 or Burkholderia_sp__BT03_B5Z53_RS05045 or Burkholderia_sp__BT03_B5Z53_RS07110 or Burkholderia_sp__BT03_B5Z53_RS10670 or Burkholderia_sp__BT03_B5Z53_RS27055 (can also be spontaneous) | -
Nitric oxide transport via diffusion (extracellular to periplasm) | Nitric oxide [extracellular space] <=> Nitric oxide [periplasm] | several | - | Burkholderia_sp__BT03_B5Z53_RS01085 or Burkholderia_sp__BT03_B5Z53_RS05045 or Burkholderia_sp__BT03_B5Z53_RS07110 | -
Oxygen transport via diffusion (extracellular to periplasm) | O2 [extracellular space] <=> O2 [periplasm] | several | - | Burkholderia_sp__BT03_B5Z53_RS01085 or Burkholderia_sp__BT03_B5Z53_RS05045 or Burkholderia_sp__BT03_B5Z53_RS07110 (can also be spontaneous) | -
Ornithine transport via diffusion (extracellular to periplasm) | Ornithine [extracellular space] <=> Ornithine [periplasm] | several | - | Burkholderia_sp__BT03_B5Z53_RS01085 or Burkholderia_sp__BT03_B5Z53_RS05045 or Burkholderia_sp__BT03_B5Z53_RS07110 | -
Phosphate transport via diffusion (extracellular to periplasm) | Phosphate [extracellular space] <=> Phosphate [periplasm] | several | - | Burkholderia_sp__BT03_B5Z53_RS01085 or Burkholderia_sp__BT03_B5Z53_RS05045 or Burkholderia_sp__BT03_B5Z53_RS07110 or Burkholderia_sp__BT03_B5Z53_RS10670 or Burkholderia_sp__BT03_B5Z53_RS27055 | -
Pyridoxine transport via diffusion (extracellular) | Pyridoxine [extracellular space] <=> Pyridoxine [periplasm] | several | - | Burkholderia_sp__BT03_B5Z53_RS05045 | -
L-serine transport via diffusion (extracellular to periplasm) | L-Serine [extracellular space] <=> L-Serine [periplasm] | several | - | Burkholderia_sp__BT03_B5Z53_RS01085 or Burkholderia_sp__BT03_B5Z53_RS05045 or Burkholderia_sp__BT03_B5Z53_RS07110 | -
Sulfate transport via diffusion (extracellular to periplasm) | Sulfate [extracellular space] <=> Sulfate [periplasm] | several | - | Burkholderia_sp__BT03_B5Z53_RS01085 or Burkholderia_sp__BT03_B5Z53_RS05045 or Burkholderia_sp__BT03_B5Z53_RS07110 or Burkholderia_sp__BT03_B5Z53_RS10670 or Burkholderia_sp__BT03_B5Z53_RS27055 | -
Succinate transport via diffusion (extracellular to periplasm) | Succinate [extracellular space] <=> Succinate [periplasm] | several | - | Burkholderia_sp__BT03_B5Z53_RS01085 or Burkholderia_sp__BT03_B5Z53_RS05045 or Burkholderia_sp__BT03_B5Z53_RS07110 | -
D-tartrate transport via diffusion (extracellular to periplasm) | D-tartrate [extracellular space] <=> D-tartrate [periplasm] | several | - | Burkholderia_sp__BT03_B5Z53_RS05045 | -
Tartrate transport via diffusion (extracellular to periplasm) | L-tartrate [extracellular space] <=> L-tartrate [periplasm] | several | - | Burkholderia_sp__BT03_B5Z53_RS01085 or Burkholderia_sp__BT03_B5Z53_RS05045 or Burkholderia_sp__BT03_B5Z53_RS07110 | -
L-tryptophan transport via diffusion (extracellular to periplasm) | L-Tryptophan [extracellular space] <=> L-Tryptophan [periplasm] | several | - | Burkholderia_sp__BT03_B5Z53_RS01085 or Burkholderia_sp__BT03_B5Z53_RS05045 or Burkholderia_sp__BT03_B5Z53_RS07110 | -
Urea transport via diffusion (extracellular to periplasm) | Urea [extracellular space] <=> Urea [periplasm] | several | - | Burkholderia_sp__BT03_B5Z53_RS05045 or Burkholderia_sp__BT03_B5Z53_RS07110 | -
Xanthine transport via diffusion (extracellular to periplasm) | Xanthine [extracellular space] <=> Xanthine [periplasm] | several | - | Burkholderia_sp__BT03_B5Z53_RS01085 or Burkholderia_sp__BT03_B5Z53_RS05045 or Burkholderia_sp__BT03_B5Z53_RS07110 | -

Genes: Burkholderia_sp__BT03_B5Z53_RS01085, Burkholderia_sp__BT03_B5Z53_RS05045, Burkholderia_sp__BT03_B5Z53_RS07110, Burkholderia_sp__BT03_B5Z53_RS17470, Burkholderia_sp__BT03_B5Z53_RS10670, Burkholderia_sp__BT03_B5Z53_RS27055, Burkholderia_sp__BT03_B5Z53_RS30525, Burkholderia_sp__BT03_B5Z53_RS36765, Burkholderia_sp__BT03_B5Z53_RS40765

Subsystem: Transport, Outer Membrane Porin